Phosphatidylethanolamine Biosynthesis PE(16:0/20:4(8Z,11Z,14Z,17Z)-2OH(5S,6R)) (SMP0127203, PW128822)

Organism: Homo sapiens
Category: Metabolite Pathway / Metabolic

Reactions among these elements
1. Ethanolamine + Adenosine triphosphate => O-Phosphoethanolamine + Adenosine diphosphate + Hydrogen Ion; enzyme: Choline/ethanolamine kinase (CHKA)
2. Cytidine triphosphate + O-Phosphoethanolamine => Pyrophosphate + CDP-ethanolamine; enzyme: Ethanolamine-phosphate cytidylyltransferase (PCYT2)

Proteins
Choline/ethanolamine kinase (CHKB, Q9Y259); Ethanolamine-phosphate cytidylyltransferase (PCYT2, Q99447); PhosphatidylSerine SYnthase; Choline/EthanolaminePhosphoTransferase

Genes in the diagram
CHKA, PTDSS1, PISD, CEPT1

Metabolites
Adenosine diphosphate; Adenosine triphosphate; Carbon dioxide; CDP-ethanolamine; Choline; Cytidine monophosphate; Cytidine triphosphate; Ethanolamine; Hydrogen Ion; L-Serine; O-Phosphoethanolamine; Phosphatidylcholine; Pyrophosphate

Description
Phosphatidylethanolamines (PE) are a class of phospholipids that incorporate a phosphoric acid headgroup into a diacylglycerol backbone. They are the second most abundant phospholipid in eukaryotic cell membranes, and contrary to phosphatidylcholine, it is concentrated with phosphatidylserine in the cell membrane's inner leaflet. In Homo sapiens, there exist two phosphatidylethanolamine biosynthesis pathways. In the visualization, all enzymes that are dark green in colour are membrane-localized. The first pathway synthesizes phosphatidylethanolamine from ethanolamine via the Kennedy pathway. First, the cytosol-localized enzyme choline/ethanolamine kinase catalyzes the conversion of choline into phosphocholine. Second, choline-phosphate cytidylyltransferase, localized to the endoplasmic reticulum membrane, catalyzes the conversion of phosphocholine to CDP-choline. Last, choline/ethanolaminephosphotransferase catalyzes phosphatidylcholine biosynthesis from CDP-choline. It requires either magnesium or manganese ions as cofactors. Phosphatidylethanolamine is also synthesized from phosphatidylserine at the mitochondrial inner membrane by phosphatidylserine decarboxylase. Phosphatidylserine, itself, is synthesized using a base-exchange reaction with phosphatidylcholine. This reaction is catalyzed by phosphatidylserine synthase which is located in the endoplasmic reticulum membrane.

References
PMID 22791820, PMID 10893425, PMID 19915674, PMID 1618328, PMID 16554811, PMID 15489334, PMID 9083101, PMID 14702039